Exchange in an organism or community that the file does not name (part 1 of 2)
Subsystem of Pan_Lac_Representatives-bigg2-Ila (Chrats-Melkonian/mi_cheese), a genome-scale metabolic model of an organism or community that the file does not name. It holds 335 reactions and 328 genes.

1. Diphosphate transport in via ABC system
   Diphosphate [extracellular space] + H2O [cytosol] + ATP [cytosol] -> Diphosphate [cytosol] + Phosphate [cytosol] + ADP [cytosol] + H+ [cytosol]
   Genes: OG10_CHCC13371_00275 and unknown gene and OG20_CHCC11877_00483 and OG261_CHCC11877_00485 and OG267_llmg_1898

2. CTP synthase  NH3, EC 6.3.4.2
   Ammonium + UTP + ATP -> Phosphate + CTP + ADP + 2 H+  (cytosol)
   Genes: OG154_CHCC2289_01481

3. CDP Diacylglycerol synthetase Lactis specific
   0.01 Phosphatidic acid Lactis specific + CTP + H+ <-> Diphosphate + 0.01 CDPdiacylglycerol lactis specific  (cytosol)
   Genes: OG695_CHCC12088_00726

4. Phosphatidylglycerol synthase lactis specific
   Glycerol 3-phosphate + 0.01 CDPdiacylglycerol lactis specific <-> H+ + 0.01 Phosphatidylglycerophosphate lactis specific + CMP  (cytosol)
   Genes: OG322_CHCC3053_01355

5. Phosphopantothenate-cysteine ligase, EC 6.3.2.5
   CTP + L-Cysteine + D-4'-Phosphopantothenate -> Phosphate + H+ + N-((R)-4-Phosphopantothenoyl)-L-cysteine + CDP  (cytosol)
   Genes: OG860_CHCC4421_04173

6. Phosphopantothenoylcysteine decarboxylase, EC 4.1.1.36
   H+ + N-((R)-4-Phosphopantothenoyl)-L-cysteine -> CO2 + Pantetheine 4'-phosphate  (cytosol)
   Genes: OG860_CHCC4421_04173

7. Cytidylate kinase (CMP), EC 2.7.4.14, 2.7.4.25
   ATP + CMP <-> ADP + CDP  (cytosol)
   Genes: OG307_CHCC3053_05622

8. Glycerol-3-phosphate cytidylyltransferase, EC 2.7.7.39
   Glycerol 3-phosphate + CTP + H+ -> Diphosphate + CDPglycerol  (cytosol)
   Genes: OG1497_CHCC5614_01782

9. CDP glycerol glycerophosphotransferase
   Undecaprenyl diphospho N acetylglucosamine N acetylmannosamine + CDPglycerol -> CMP + H+ + Undecaprenyl diphospho N acetylglucosamine N acetylmannosamine glycerolphosphate  (cytosol)
   Genes: OG2262_CHCC12001_01472

10. CDP ribitol phosphoribitoltransferase 25 units with ribitol P
   25 CDPribitol + Undecaprenyl diphospho N acetylglucosamine N acetylmannosamine glycerolphosphate -> 25 H+ + Undecaprenyl teichoic acid with ribitol + 25 CMP  (cytosol)
   Genes: OG3879_llmg_1623 and OG4099_llmg_1622 and OG1098_CHCC3053_02125

11. Beta glucosidase  cellobiose, EC 3.2.1.21, 3.2.1.74
   Cellobiose + H2O -> 2 D-Glucose  (extracellular space)
   Genes: OG1759_CHCC7249_01522

12. Prenyl transferase
   Farnesyl diphosphate + 4 Isopentenyl diphosphate -> All-trans-Heptaprenyl diphosphate + 4 Diphosphate  (cytosol)
   Genes: OG1109_CHCC5614_00431

13. Trehalose-6-phosphate hydrolase, EC 3.2.1.122, 3.2.1.93
   H2O + Alpha,alpha'-Trehalose 6-phosphate -> D-Glucose 6-phosphate + D-Glucose  (cytosol)
   Genes: OG1273_CHCC10675_01368

14. Glucose 6 phosphate isomerase, EC 5.1.3.15, 5.3.1.9
   D-Glucose 6-phosphate <-> Beta D glucose 6 phosphate  (cytosol)
   Genes: OG183_CHCC3053_01284

15. B phosphoglucomutase, EC 5.4.2.6
   Beta D glucose 6 phosphate <-> Beta D Glucose 1 phosphate  (cytosol)
   Genes: OG779_CHCC12087_01811

16. Maltose phosphorylase, EC 2.4.1.8
   Phosphate + Maltose <-> Beta D Glucose 1 phosphate + D-Glucose  (cytosol)
   Genes: OG1508_NP_267833.1 or OG1507_CHCC11562_01836

17. Hexokinase (D-glucose:ATP), EC 2.7.1.1, 2.7.1.2
   D-Glucose + ATP -> D-Glucose 6-phosphate + ADP + H+  (cytosol)
   Genes: OG244_CHCC11562_00876

18. Phosphoglucomutase, EC 5.4.2.2, 5.4.2.5, 5.4.2.8
   D-Glucose 1-phosphate <-> D-Glucose 6-phosphate  (cytosol)
   Genes: OG181_NP_266580.1

19. Glucose 6-phosphate dehydrogenase, EC 1.1.1.363, 1.1.1.49
   D-Glucose 6-phosphate + NADP+ <-> NADPH + H+ + 6-phospho-D-glucono-1,5-lactone  (cytosol)
   Genes: OG162_CHCC12088_01482

20. 6-phosphogluconolactonase, EC 3.1.1.31
   H2O + 6-phospho-D-glucono-1,5-lactone -> H+ + 6-Phospho-D-gluconate  (cytosol)
   Genes: OG578_CHCC3053_06370

21. Phosphogluconate dehydrogenase, EC 1.1.1.351, 1.1.1.44
   NADP+ + 6-Phospho-D-gluconate -> CO2 + NADPH + D-Ribulose 5-phosphate  (cytosol)
   Genes: OG170_CHCC11562_00501 or OG635_CHCC3053_04775

22. Ribulose 5-phosphate 3-epimerase, EC 5.1.3.1
   D-Ribulose 5-phosphate <-> D-Xylulose 5-phosphate  (cytosol)
   Genes: OG792_CHCC5614_01515 or OG1639_CHCC13371_02025

23. Transketolase, EC 2.2.1.1
   D-Erythrose 4-phosphate + D-Xylulose 5-phosphate <-> D-Fructose 6-phosphate + Glyceraldehyde 3-phosphate  (cytosol)
   Genes: OG417_CHCC12076_01261

24. Glutamine-fructose-6-phosphate transaminase, EC 2.6.1.16
   D-Fructose 6-phosphate + L-Glutamine -> L-Glutamate + D-Glucosamine 6-phosphate  (cytosol)
   Genes: OG144_CHCC3027_02288

25. Glucosamine-6-phosphate deaminase, EC 3.5.99.6
   H2O + D-Glucosamine 6-phosphate -> D-Fructose 6-phosphate + Ammonium  (cytosol)
   Genes: OG295_CHCC11547_02442

26. Mannose-6-phosphate isomerase, EC 5.3.1.8
   D-Mannose 6-phosphate <-> D-Fructose 6-phosphate  (cytosol)
   Genes: OG252_CHCC3053_01299

27. Phosphoglucosamine mutase, EC 5.4.2.10
   D-Glucosamine 1-phosphate <-> D-Glucosamine 6-phosphate  (cytosol)
   Genes: OG181_NP_266580.1

28. Phenylalanine transaminase, EC 2.6.1.1, 2.6.1.42, 2.6.1.5, 2.6.1.57, 2.6.1.58, 2.6.1.9
   2-Oxoglutarate + L-Phenylalanine <-> L-Glutamate + Phenylpyruvate  (cytosol)
   Genes: OG1689_CHCC11877_01769

29. Phenylalanine transaminase, EC 2.6.1.1, 2.6.1.42, 2.6.1.5, 2.6.1.57, 2.6.1.58, 2.6.1.9
   2-Oxoglutarate + L-Phenylalanine <-> L-Glutamate + Phenylpyruvate  (cytosol)
   Genes: OG531_CHCC12076_01973 or OG528_CHCC6052_02342

30. Tryptophan transaminase, EC 2.6.1.27
   2-Oxoglutarate + L-Tryptophan <-> L-Glutamate + Indolepyruvate  (cytosol)
   Genes: OG531_CHCC12076_01973

31. Acetylornithine transaminase, EC 2.6.1.11
   N2-Acetyl-L-ornithine + 2-Oxoglutarate <-> L-Glutamate + N-Acetyl-L-glutamate 5-semialdehyde  (cytosol)
   Genes: OG1517_CHCC11553_01314

32. N-acetyl-g-glutamyl-phosphate reductase, EC 1.2.1.38
   Phosphate + N-Acetyl-L-glutamate 5-semialdehyde + NADP+ <-> NADPH + H+ + N-Acetyl-L-glutamyl 5-phosphate  (cytosol)
   Genes: OG1522_CHCC6052_00234

33. Ornithine transacetylase, EC 2.3.1.35
   N2-Acetyl-L-ornithine + L-Glutamate <-> L Ornithine + N-Acetyl-L-glutamate  (cytosol)
   Genes: OG1286_CHCC11877_00704

34. Acetylglutamate kinase, EC 2.7.2.8
   ATP + N-Acetyl-L-glutamate -> ADP + N-Acetyl-L-glutamyl 5-phosphate  (cytosol)
   Genes: OG1526_CHCC6052_00237

35. N5 carboxyethyl ornithine synthase
   Pyruvate + NADPH + L Ornithine + H+ <-> NADP+ + H2O + N5 L 1 carboxyethyl L ornithine  (cytosol)
   Genes: OG2102_llmg_1237

36. Arginineornithine antiporter
   L-Arginine [extracellular space] + L Ornithine [cytosol] <-> L Ornithine [extracellular space] + L-Arginine [cytosol]
   Genes: OG5364_CHCC4433_01225 or OG38_CHCC4421_01571

37. Arginine deiminase
   H2O + L-Arginine -> L-Citrulline + H+ + Ammonia  (cytosol)
   Genes: OG1686_CHCC11547_01317

38. Argininosuccinate synthase, EC 6.3.4.5
   L-Citrulline + L-Aspartate + ATP -> Diphosphate + N(omega)-(L-Arginino)succinate + H+ + AMP  (cytosol)
   Genes: OG1088_CHCC6086_00465

39. Argininosuccinate lyase, EC 4.3.2.1
   N(omega)-(L-Arginino)succinate <-> Fumarate + L-Arginine  (cytosol)
   Genes: OG1279_CHCC10675_01553

40. Succinate dehydrogenase, EC 1.3.5.1
   FAD + Succinate <-> FADH2 + Fumarate  (cytosol)
   Genes: OG689_CHCC11877_00344

41. Fumarate reductase NADH
   Fumarate + H+ + NADH <-> Succinate + NAD+  (cytosol)
   Genes: OG452_NP_267280.1

42. Ornithine cyclodeaminase
   L Ornithine -> L-Proline + Ammonia + H+  (cytosol)
   Genes: OG5667_llmg_1149

43. Prolyl tRNA synthetase
   L-Proline + TRNA(Pro) + ATP -> Diphosphate + L-Prolyl-tRNA(Pro) + H+ + AMP  (cytosol)
   Genes: OG422_CHCC5614_01640

44. O-Phospho-4-hydroxy-L-threonine:2-oxoglutarate aminotransferase, EC 2.6.1.52
   L-Glutamate + 2-Oxo-3-hydroxy-4-phosphobutanoate <-> 2-Oxoglutarate + O-Phospho-4-hydroxy-L-threonine  (cytosol)
   Genes: OG557_CHCC11547_01502

45. 2 succinyl 6 hydroxy 2 4 cyclohexadiene 1 carboxylate synthase, EC 2.2.1.9, 4.2.99.20
   Isochorismate + 2-Oxoglutarate + H+ <-> Pyruvate + CO2 + 2-Succinyl-6-hydroxy-2,4-cyclohexadiene-1-carboxylate  (cytosol)
   Genes: OG431_NP_266887.1

46. O-succinylbenzoate-CoA synthase, EC 4.2.1.-, 4.2.1.113
   2-Succinyl-6-hydroxy-2,4-cyclohexadiene-1-carboxylate -> H2O + O-Succinylbenzoate  (cytosol)
   Genes: OG553_CHCC11563_00436

47. O-succinylbenzoate-CoA ligase, EC 6.2.1.26
   O-Succinylbenzoate + ATP + CoA -> Diphosphate + O-Succinylbenzoyl-CoA + AMP  (cytosol)
   Genes: OG475_NP_266884.2

48. Naphthoate synthase, EC 4.1.3.36
   O-Succinylbenzoyl-CoA -> 1,4-Dihydroxy-2-naphthoate + CoA  (cytosol)
   Genes: OG641_CHCC3027_00050

49. 1 4 dihydroxy 2 naphthoate octaprenyltransferase
   All-trans-Octaprenyl diphosphate + NAD+ + 1,4-Dihydroxy-2-naphthoate -> Diphosphate + CO2 + 2-Demethylmenaquinone 8 + NADH  (cytosol)
   Genes: OG1301_CHCC5614_00430

50. Acetolactate synthase, EC 2.2.1.6
   2 Pyruvate + H+ -> CO2 + (S)-2-Acetolactate  (cytosol)
   Genes: OG1390_CHCC10675_01932 or OG1398_CHCC4433_02045 or OG1060_CHCC3053_04216 or OG1343_CHCC12087_01748

51. Ketol-acid reductoisomerase (2,3-dihydroxy-3-methylbutanoate), EC 1.1.1.383, 1.1.1.86
   (R)-2,3-Dihydroxy-3-methylbutanoate + NADP+ <-> NADPH + H+ + (S)-2-Acetolactate  (cytosol)
   Genes: OG1406_CHCC7249_02031

52. Acetolactate decarboxylase, EC 4.1.1.5
   H+ + (S)-2-Acetolactate -> CO2 + R Acetoin  (cytosol)
   Genes: OG1419_CHCC4433_00726 or OG754_CHCC3370_00748

53. Acetoin dehydrogenase, EC 1.1.1.303
   NAD+ + R Acetoin <-> Diacetyl + H+ + NADH  (cytosol)
   Genes: OG1783_NP_267054.1

54. Pyruvate synthase
   Pyruvate + Ferredoxin (oxidized form 4:2) + CoA <-> Acetyl-CoA + H+ + CO2 + Ferredoxin (reduced form 4:2)  (cytosol)
   Genes: OG380_CHCC5614_00716

55. Spermidine acetyltransferase, EC 2.3.1.57
   Acetyl-CoA + Spermidine -> H+ + CoA + N1-Acetylspermidine  (cytosol)
   Genes: OG1719_llmg_0879

56. Acetyl-CoA carboxylase, EC 6.4.1.2
   Acetyl-CoA + ATP + Bicarbonate -> Phosphate + Malonyl CoA + ADP + H+  (cytosol)
   Genes: OG898_CHCC3053_04230 and OG279_CHCC2289_00017 and (OG735_CHCC12001_02288 or OG1573_CHCC11806_02530) and OG657_CHCC11563_01647 and OG178_CHCC12087_00263

57. Malonyl CoAacyl carrier protein S malonyltransferase
   Acyl carrier Protein + Malonyl CoA -> CoA + Malonyl acyl carrier protein  (cytosol)
   Genes: OG625_CHCC12001_01261

58. Tetradecanoyl acyl carrier proteinmalonyl acyl carrier protein C acyltransferase
   Tetradecanoyl acyl carrier protein + Malonyl acyl carrier protein + H+ -> Acyl carrier Protein + CO2 + 3 Oxohexadecanoyl acp  (cytosol)
   Genes: OG206_CHCC13371_01107

59. 3R 3 Hydroxypalmitoyl acyl carrier proteinNADP oxidoreductase
   3 Oxohexadecanoyl acp + NADPH + H+ -> 3R 3 Hydroxypalmitoyl acyl carrier protein + NADP+  (cytosol)
   Genes: OG290_CHCC12087_00267

60. 3R 3 Hydroxypalmitoyl acyl carrier protein hydro lyase
   3R 3 Hydroxypalmitoyl acyl carrier protein -> H2O + Trans Hexadec 2 enoyl acyl carrier protein  (cytosol)
   Genes: OG343_CHCC4421_04168 or OG928_CHCC11563_01649

61. Hexadecanoyl acyl carrier proteinmalonyl CoA C acyltransferase
   H+ + NADH + Trans Hexadec 2 enoyl acyl carrier protein -> Hexadecanoyl acyl carrier protein + NAD+  (cytosol)
   Genes: OG287_CHCC3053_03338

62. 1 Acyl glycerol 3 phosphate acyltransferase lactis specific specific
   0.09 Tetradecanoyl acyl carrier protein + 0.005 Cis Tetradec 2 enoyl acyl carrier protein + 0.44 Cis Octadec 2 enoyl acyl carrier protein + 0.01 Octadecanoyl acyl carrier protein + 0.295 Hexadecanoyl acyl carrier protein + 0.03 Cis Hexadec 2 enoyl acyl carrier protein + 0.13 Cyclopropanoyl octadecanoyl acyl carrier protein + 0.01 1 Acyl sn glycerol 3 phosphate lactis specific -> Acyl carrier Protein + 0.01 Phosphatidic acid Lactis specific  (cytosol)
   Genes: OG793_llmg_0119

63. Hexadecanoyl acyl carrier proteinmalonyl acyl carrier protein C acyltransferase
   Malonyl acyl carrier protein + Hexadecanoyl acyl carrier protein + H+ -> Acyl carrier Protein + CO2 + 3 Oxooctadecanoyl acp  (cytosol)
   Genes: OG206_CHCC13371_01107

64. 3R 3 Hydroxyoctadecanoyl acyl carrier proteinNADP oxidoreductase
   NADPH + H+ + 3 Oxooctadecanoyl acp -> 3R 3 Hydroxyoctadecanoyl acyl carrier protein + NADP+  (cytosol)
   Genes: OG290_CHCC12087_00267

65. 3R 3 Hydroxyoctadecanoyl acyl carrier protein hydro lyase
   3R 3 Hydroxyoctadecanoyl acyl carrier protein -> H2O + Trans Octadec 2 enoyl acyl carrier protein  (cytosol)
   Genes: OG343_CHCC4421_04168 or OG928_CHCC11563_01649

66. Octadecanoyl acyl carrier proteinmalonyl CoA C acyltransferase
   H+ + NADH + Trans Octadec 2 enoyl acyl carrier protein -> Octadecanoyl acyl carrier protein + NAD+  (cytosol)
   Genes: OG287_CHCC3053_03338

67. Dodecanoyl acyl carrier proteinmalonyl acyl carrier protein C acyltransferase
   Dodecanoyl acyl carrier protein + Malonyl acyl carrier protein + H+ -> Acyl carrier Protein + 3 Oxotetradecanoyl acyl carrier protein + CO2  (cytosol)
   Genes: OG206_CHCC13371_01107

68. 3R 3 Hydroxytetradecanoyl acyl carrier proteinNADP oxidoreductase
   NADPH + H+ + 3 Oxotetradecanoyl acyl carrier protein -> NADP+ + 3R 3 Hydroxytetradecanoyl acyl carrier protein  (cytosol)
   Genes: OG290_CHCC12087_00267

69. 3R 3 Hydroxypalmitoyl acyl carrier protein hydro lyase
   3R 3 Hydroxytetradecanoyl acyl carrier protein -> H2O + Trans Tetradec 2 enoyl acyl carrier protein  (cytosol)
   Genes: OG343_CHCC4421_04168 or OG928_CHCC11563_01649

70. Tetradecanoyl acyl carrier proteinmalonyl CoA C acyltransferase
   Trans Tetradec 2 enoyl acyl carrier protein + H+ + NADH -> Tetradecanoyl acyl carrier protein + NAD+  (cytosol)
   Genes: OG287_CHCC3053_03338

71. Decanoyl acyl carrier proteinmalonyl acyl carrier protein C acyltransferase
   Decanoyl acyl carrier protein + Malonyl acyl carrier protein + H+ -> Acyl carrier Protein + CO2 + 3 Oxododecanoyl acyl carrier protein  (cytosol)
   Genes: OG206_CHCC13371_01107

72. 3R 3 Hydroxydodecanoyl acyl carrier proteinNADP oxidoreductase
   NADPH + H+ + 3 Oxododecanoyl acyl carrier protein -> NADP+ + 3 Hydroxydodecanoyl acyl carrier protein  (cytosol)
   Genes: OG290_CHCC12087_00267

73. 3R 3 Hydroxybutanoyl acyl carrier protein hydro lyase
   3 Hydroxydodecanoyl acyl carrier protein -> H2O + Trans Dodec 2 enoyl acyl carrier protein  (cytosol)
   Genes: OG343_CHCC4421_04168 or OG928_CHCC11563_01649

74. Dodecanoyl acyl carrier protein malonyl CoA C acyltransferase
   Trans Dodec 2 enoyl acyl carrier protein + H+ + NADH -> Dodecanoyl acyl carrier protein + NAD+  (cytosol)
   Genes: OG287_CHCC3053_03338

75. Octanoyl acyl carrier proteinmalonyl acyl carrier protein C acyltransferase decarboxylating
   Malonyl acyl carrier protein + Octanoyl acyl carrier protein + H+ -> Acyl carrier Protein + 3 Oxodecanoyl acyl carrier protein + CO2  (cytosol)
   Genes: OG206_CHCC13371_01107

76. 3R 3 Hydroxydecanoyl acyl carrier proteinNADP oxidoreductase
   NADPH + H+ + 3 Oxodecanoyl acyl carrier protein -> 3R 3 Hydroxydecanoyl acyl carrier protein + NADP+  (cytosol)
   Genes: OG290_CHCC12087_00267

77. 3R 3 Hydroxybutanoyl acyl carrier protein hydro lyase
   3R 3 Hydroxydecanoyl acyl carrier protein -> H2O + Trans Dec 2 enoyl acyl carrier protein  (cytosol)
   Genes: OG343_CHCC4421_04168 or OG928_CHCC11563_01649

78. Decanoyl acyl carrier proteinmalonyl CoA C acyltransferase
   H+ + Trans Dec 2 enoyl acyl carrier protein + NADH -> Decanoyl acyl carrier protein + NAD+  (cytosol)
   Genes: OG287_CHCC3053_03338

79. Hexanoyl acyl carrier proteinmalonyl acyl carrier protein C acyltransferase
   Hexanoyl acyl carrier protein + Malonyl acyl carrier protein + H+ -> CO2 + Acyl carrier Protein + 3 Oxooctanoyl acyl carrier protein  (cytosol)
   Genes: OG206_CHCC13371_01107

80. 3R 3 Hydroxyoctanoyl acyl carrier proteinNADP oxidoreductase
   3 Oxooctanoyl acyl carrier protein + H+ + NADPH -> 3 Hydroxyoctanoyl acyl carrier protein + NADP+  (cytosol)
   Genes: OG290_CHCC12087_00267

81. 3R 3 Hydroxybutanoyl acyl carrier protein hydro lyase
   3 Hydroxyoctanoyl acyl carrier protein -> H2O + Trans Oct 2 enoyl acp  (cytosol)
   Genes: OG343_CHCC4421_04168 or OG928_CHCC11563_01649

82. Octanoyl acyl carrier proteinmalonyl CoA C acyltransferase
   H+ + Trans Oct 2 enoyl acp + NADH -> NAD+ + Octanoyl acyl carrier protein  (cytosol)
   Genes: OG287_CHCC3053_03338

83. Butyryl acyl carrier proteinmalonyl acyl carrier proteinC acyltransferase decarboxylating
   Butyryl acyl carrier protein + Malonyl acyl carrier protein + H+ -> Acyl carrier Protein + CO2 + 3 Oxohexanoyl acyl carrier protein  (cytosol)
   Genes: OG206_CHCC13371_01107

84. 3R 3 Hydroxyhexanoyl acyl carrier proteinNADP oxidoreductase
   NADPH + H+ + 3 Oxohexanoyl acyl carrier protein -> NADP+ + 3 Hydroxyhexanoyl acp  (cytosol)
   Genes: OG290_CHCC12087_00267

85. 3R 3 Hydroxybutanoyl acyl carrier protein hydro lyase
   3 Hydroxyhexanoyl acp -> Trans Hex 2 enoyl acp + H2O  (cytosol)
   Genes: OG343_CHCC4421_04168 or OG928_CHCC11563_01649

86. Hexanoyl acyl carrier proteinmalonyl CoA C acyltransferase
   Trans Hex 2 enoyl acp + H+ + NADH -> Hexanoyl acyl carrier protein + NAD+  (cytosol)
   Genes: OG287_CHCC3053_03338

87. Hydroxymethylglutaryl CoA synthase, EC 2.3.3.10
   H+ + Hydroxymethylglutaryl CoA + CoA <-> Acetyl-CoA + Acetoacetyl-CoA + H2O  (cytosol)
   Genes: OG537_CHCC10675_02067

88. Acetyl-CoA C-acetyltransferase, EC 2.3.1.9
   2 Acetyl-CoA <-> Acetoacetyl-CoA + CoA  (cytosol)
   Genes: OG1097_llmg_0930

89. Homoserine O trans acetylase, EC 2.3.1.31
   Acetyl-CoA + L-Homoserine <-> O Acetyl L homoserine + CoA  (cytosol)
   Genes: OG1574_CHCC12001_00788

90. Citrate synthase, EC 2.3.3.1, 2.3.3.16, 2.3.3.3
   Acetyl-CoA + H2O + Oxaloacetate -> Citrate + H+ + CoA  (cytosol)
   Genes: OG1762_CHCC11547_02287

91. Aconitate hydratase, EC 4.2.1.3
   Citrate -> Isocitrate  (cytosol)
   Genes: OG1609_CHCC6086_00979 Closed in the default model.

92. Isocitrate dehydrogenase (NADP), EC 1.1.1.42
   Isocitrate + NADP+ -> CO2 + NADPH + 2-Oxoglutarate  (cytosol)
   Genes: OG1619_CHCC12001_00019 Closed in the default model.

93. Glutamate synthase (NADPH), EC 1.4.1.13
   NADPH + L-Glutamine + 2-Oxoglutarate + H+ -> 2 L-Glutamate + NADP+  (cytosol)
   Genes: OG459_CHCC2289_01794 and OG378_CHCC3370_01956

94. Glutamate racemase, EC 5.1.1.3
   D-Glutamate <-> L-Glutamate  (cytosol)
   Genes: OG1137_CHCC3370_01952

95. Histidinol phosphate transaminase, EC 2.6.1.9
   L-Glutamate + 3-(Imidazol-4-yl)-2-oxopropyl phosphate -> 2-Oxoglutarate + H+ + L-Histidinol phosphate  (cytosol)
   Genes: OG1689_CHCC11877_01769

96. Histidinol-phosphatase, EC 3.1.3.15
   H2O + L-Histidinol phosphate -> Phosphate + L-Histidinol  (cytosol)
   Genes: OG709_NP_267372.1

97. Histidinol dehydrogenase, EC 1.1.1.23
   L-Histidinol + H2O + 2 NAD+ -> L-Histidine + 3 H+ + 2 NADH  (cytosol)
   Genes: OG1460_CHCC4421_03308

98. Histidyl tRNA synthetase
   L-Histidine + TRNA(His) + ATP -> Diphosphate + L-Histidyl-tRNA(His) + H+ + AMP  (cytosol)
   Genes: OG193_CHCC3370_01221 or OG1571_CHCC4421_00431

99. Glutamine synthetase, EC 6.3.1.2
   L-Glutamate + Ammonium + ATP -> Phosphate + L-Glutamine + ADP + H+  (cytosol)
   Genes: OG185_CHCC13371_00499

100. CTP synthase (glutamine), EC 6.3.4.2
   L-Glutamine + H2O + UTP + ATP -> L-Glutamate + Phosphate + ADP + CTP + 2 H+  (cytosol)
   Genes: OG154_CHCC2289_01481

101. Glutamyl tRNAgln synthetase
   L-Glutamate + TRNA(Gln) + ATP -> Diphosphate + Glutamine tRNA charged with glutamate + H+ + AMP  (cytosol)
   Genes: OG168_CHCC3053_01132

102. Glutaminyl tRNA synthetase
   Glutamine tRNA charged with glutamate + Ammonium + ATP -> Diphosphate + L-Glutaminyl-tRNA(Gln) + H+ + AMP  (cytosol)
   Genes: OG167_CHCC12001_00221 and OG365_CHCC3053_01262 and OG1069_CHCC12001_00222

103. Glutamyl tRNA synthetase
   L-Glutamate + TRNA (Glu) + ATP -> Diphosphate + L-Glutamyl-tRNA(Glu) + H+ + AMP  (cytosol)
   Genes: OG168_CHCC3053_01132

104. Carbamoyl-phosphate synthase (glutamine-hydrolysing), EC 6.3.5.5
   L-Glutamine + H2O + 2 ATP + Bicarbonate -> L-Glutamate + 2 ADP + Phosphate + Carbamoyl phosphate + 2 H+  (cytosol)
   Genes: OG116_CHCC4421_00289 and OG222_CHCC3053_02357

105. Aspartate carbamoyltransferase, EC 2.1.3.2
   Carbamoyl phosphate + L-Aspartate -> Phosphate + H+ + N-Carbamoyl-L-aspartate  (cytosol)
   Genes: OG258_CHCC13371_00701

106. Dihydroorotase, EC 3.5.2.3
   H2O + (S)-Dihydroorotate <-> H+ + N-Carbamoyl-L-aspartate  (cytosol)
   Genes: OG506_CHCC3053_03697

107. Carbamate kinase, EC 2.7.2.2
   CO2 + Ammonium + ATP <-> Carbamoyl phosphate + ADP + 2 H+  (cytosol)
   Genes: unknown gene or OG28_NP_267852.1

108. Phosphoribosylformylglycinamidine synthase, EC 6.3.5.3
   L-Glutamine + N2-Formyl-N1-(5-phospho-D-ribosyl)glycinamide + H2O + ATP -> L-Glutamate + 2-(Formamido)-N1-(5-phospho-D-ribosyl)acetamidine + ADP + Phosphate + 2 H+  (cytosol)
   Genes: OG132_CHCC12088_02157 and OG1007_CHCC11806_02182 and OG304_CHCC11562_00670

109. Phosphoribosylaminoimidazole synthetase, EC 6.3.3.1
   2-(Formamido)-N1-(5-phospho-D-ribosyl)acetamidine + ATP -> Phosphate + ADP + H+ + 5-amino-1-(5-phospho-D-ribosyl)imidazole  (cytosol)
   Genes: OG583_llmg_0987

110. 4 amino 5 hydroxymethyl 2 methylpyrimidine synthetase
   H2O + 5-amino-1-(5-phospho-D-ribosyl)imidazole -> Glycolaldehyde + Phosphate + 0.5 O2 + 4-Amino-5-hydroxymethyl-2-methylpyrimidine  (cytosol)
   Genes: OG594_CHCC11877_00345 or OG570_CHCC12076_01451

111. Phosphoribosylaminoimidazole carboxylase, EC 4.1.1.21
   CO2 + 5-amino-1-(5-phospho-D-ribosyl)imidazole -> H+ + 5-amino-1-(5-phospho-D-ribosyl)imidazole-4-carboxylate  (cytosol)
   Genes: OG549_CHCC12088_00753 and OG335_CHCC11806_02203

112. Phosphoribosylaminoimidazolesuccinocarboxamide synthase, EC 6.3.2.6
   5-amino-1-(5-phospho-D-ribosyl)imidazole-4-carboxylate + L-Aspartate + ATP <-> (S)-2-[5-Amino-1-(5-phospho-D-ribosyl)imidazole-4-carboxamido]succinate + Phosphate + ADP + H+  (cytosol)
   Genes: OG291_CHCC3053_01168

113. Adenylosuccinate lyase, EC 4.3.2.2
   (S)-2-[5-Amino-1-(5-phospho-D-ribosyl)imidazole-4-carboxamido]succinate -> Fumarate + 5-Amino-1-(5-Phospho-D-ribosyl)imidazole-4-carboxamide  (cytosol)
   Genes: OG191_CHCC3053_01387

114. GMP synthase, EC 6.3.5.2
   L-Glutamine + H2O + Xanthosine 5'-phosphate + ATP -> L-Glutamate + GMP + Diphosphate + 2 H+ + AMP  (cytosol)
   Genes: OG158_CHCC3053_04223

115. Guanylate kinase (GMP:ATP), EC 2.7.4.8
   GMP + ATP <-> ADP + GDP  (cytosol)
   Genes: OG317_CHCC6052_00406

116. Guanylate kinase  GMPdATP, EC 2.7.4.8
   GMP + DATP <-> DADP + GDP  (cytosol)
   Genes: OG317_CHCC6052_00406

117. Deoxyadenylate kinase, EC 2.7.4.11, 2.7.4.13, 2.7.4.3
   ATP + DAMP <-> ADP + DADP  (cytosol)
   Genes: OG309_CHCC3053_01236

118. GMP reductase, EC 1.7.1.7
   NADPH + GMP + 2 H+ -> NADP+ + IMP + Ammonium  (cytosol)
   Genes: OG239_CHCC3053_04942

119. Adenylosuccinate synthase, EC 6.3.4.4
   L-Aspartate + IMP + GTP -> Phosphate + GDP + N6-(1,2-Dicarboxyethyl)-AMP + 2 H+  (cytosol)
   Genes: OG192_CHCC3053_01386

120. Adenylsuccinate lyase, EC 4.3.2.2
   N6-(1,2-Dicarboxyethyl)-AMP -> Fumarate + AMP  (cytosol)
   Genes: OG191_CHCC3053_01387

121. IMP dehydrogenase, EC 1.1.1.205
   IMP + H2O + NAD+ -> Xanthosine 5'-phosphate + H+ + NADH  (cytosol)
   Genes: OG1067_CHCC6052_01363

122. IMP cyclohydrolase, EC 2.1.2.3, 3.5.4.10
   H2O + IMP <-> 5-Formamido-1-(5-phospho-D-ribosyl)imidazole-4-carboxamide  (cytosol)
   Genes: OG159_CHCC4421_00185

123. Imidazole glycerol 3 phosphate synthase, EC 2.4.2.-, 4.1.3.-
   L-Glutamine + 5-[(5-phospho-1-deoxyribulos-1-ylamino)methylideneamino]-1-(5-phosphoribosyl)imidazole-4-carboxamide -> L-Glutamate + D-erythro-1-(Imidazol-4-yl)glycerol 3-phosphate + 2 H+ + 5-Amino-1-(5-Phospho-D-ribosyl)imidazole-4-carboxamide  (cytosol)
   Genes: OG1145_CHCC12088_01657 and OG1185_CHCC11553_00939

124. Glutamine phosphoribosyldiphosphate amidotransferase, EC 2.4.2.14
   H2O + L-Glutamine + 5-Phospho-alpha-D-ribose 1-diphosphate -> L-Glutamate + 5-Phospho-beta-D-ribosylamine + Diphosphate  (cytosol)
   Genes: OG160_CHCC11553_01236

125. Phosphoribosylglycinamide synthase, EC 6.3.4.13
   5-Phospho-beta-D-ribosylamine + Glycine + ATP -> Phosphate + N1-(5-Phospho-D-ribosyl)glycinamide + ADP + H+  (cytosol)
   Genes: OG514_NP_267669.1

126. Asparagine synthase (glutamine-hydrolysing), EC 6.3.5.4
   L-Glutamine + L-Aspartate + H2O + ATP -> L-Asparagine + L-Glutamate + Diphosphate + H+ + AMP  (cytosol)
   Genes: OG420_CHCC3027_00427 or OG437_CHCC2289_00330

127. L-asparaginase, EC 3.5.1.1, 3.5.1.38, 3.5.5.4
   L-Asparagine + H2O -> L-Aspartate + Ammonium  (cytosol)
   Genes: OG245_NP_266892.1

128. Aspartate racemase, EC 5.1.1.13
   D-Aspartate <-> L-Aspartate  (cytosol)
   Genes: OG748_CHCC12001_00864

129. Aspartate kinase, EC 2.7.2.4
   L-Aspartate + ATP <-> ADP + 4-Phospho-L-aspartate  (cytosol)
   Genes: OG477_llmg_1820

130. Aspartate-semialdehyde dehydrogenase, EC 1.2.1.11
   Phosphate + NADP+ + L-Aspartate 4-semialdehyde <-> NADPH + 4-Phospho-L-aspartate + H+  (cytosol)
   Genes: OG221_CHCC5614_01600

131. Asparaginyl tRNA synthetase, EC 6.1.1.22
   L-Asparagine + TRNA Asn C10H17O10PR2 + ATP -> Diphosphate + L-Asparaginyl-tRNA(Asn) + H+ + AMP  (cytosol)
   Genes: OG483_CHCC11877_01071

132. Acetyl-CoA ACP transacylase, EC 2.3.1.-, 2.3.1.179, 2.3.1.180, 2.3.1.38, 2.3.1.41, 2.3.1.85, 2.3.1.86
   Acetyl-CoA + Acyl carrier protein <-> CoA + Acetyl-ACP  (cytosol)
   Genes: OG593_CHCC10675_00782

133. Tetrahydrodipicolinate acetyltransferase, EC 2.3.1.-, 2.3.1.89
   Acetyl-CoA + H2O + 2,3,4,5-Tetrahydrodipicolinate <-> CoA + N Acetyl L 2 amino 6 oxopimelate  (cytosol)
   Genes: OG280_CHCC12076_01062

134. Glucosamine-1-phosphate N-acetyltransferase, EC 2.3.1.157, 2.3.1.4
   Acetyl-CoA + D-Glucosamine 1-phosphate -> H+ + CoA + N-Acetyl-D-glucosamine 1-phosphate  (cytosol)
   Genes: OG174_CHCC3053_02335

135. UDP-N-acetylglucosamine diphosphorylase, EC 2.7.7.23
   UTP + H+ + N-Acetyl-D-glucosamine 1-phosphate -> Diphosphate + UDP-N-acetyl-D-glucosamine  (cytosol)
   Genes: OG174_CHCC3053_02335

136. UDP-N-acetylglucosamine 1-carboxyvinyltransferase, EC 2.5.1.7
   Phosphoenolpyruvate + UDP-N-acetyl-D-glucosamine -> Phosphate + UDP-N-acetyl-3-O-(1-carboxyvinyl)-D-glucosamine  (cytosol)
   Genes: OG198_CHCC3053_02451 or OG503_CHCC6086_02717

137. UDP-N-acetylenolpyruvoylglucosamine reductase, EC 1.3.1.98
   NADPH + H+ + UDP-N-acetyl-3-O-(1-carboxyvinyl)-D-glucosamine -> NADP+ + UDP-N-acetylmuramate  (cytosol)
   Genes: OG265_CHCC12087_01563

138. UDP-N-acetylmuramoyl-L-alanine synthetase, EC 6.3.2.8
   L-Alanine + ATP + UDP-N-acetylmuramate -> Phosphate + ADP + UDP-N-acetylmuramoyl-L-alanine + H+  (cytosol)
   Genes: OG186_CHCC4421_01566

139. UDP-N-acetylmuramoyl-L-alanyl-D-glutamate synthetase, EC 6.3.2.9
   D-Glutamate + UDP-N-acetylmuramoyl-L-alanine + ATP -> UDP-N-acetylmuramoyl-L-alanyl-D-glutamate + Phosphate + ADP + H+  (cytosol)
   Genes: OG478_NP_267746.1

140. UDP-N-acetylmuramoyl-L-alanyl-D-glutamyl-meso-2,6-diaminopimelate synthetase, EC 6.3.2.13
   Meso-2,6-Diaminoheptanedioate + UDP-N-acetylmuramoyl-L-alanyl-D-glutamate + ATP -> ADP + Phosphate + UDP-N-acetylmuramoyl-L-alanyl-D-gamma-glutamyl-meso-2,6-diaminopimelate + H+  (cytosol)
   Genes: OG458_CHCC4433_01865

141. UDP-N-acetylglucosamine:undecaprenylphosphate N-acetylglucosamine -1-phosphate transferase
   Undecaprenyl phosphate + UDP-N-acetyl-D-glucosamine -> UMP + Undecaprenyl diphospho N-acetyl-glucosamine  (cytosol)
   Genes: OG489_CHCC4421_02417

142. UMP kinase, EC 2.7.4.14, 2.7.4.22, 2.7.4.4
   UMP + ATP -> UDP + ADP  (cytosol)
   Genes: OG292_CHCC3053_03407

143. UDP N acetylglucosamine N acetylmuramyl pentapeptide pyrophosphoryl undecaprenol N acetylglucosamine transferase, EC 2.4.1.227
   UDP-N-acetyl-D-glucosamine + Undecaprenyl-diphospho-N-acetylmuramoyl-L-alanyl-D-glutamyl-L-lysyl-D-alanyl-D-alanine -> UDP + H+ + Undecaprenyl-diphospho-N-acetylmuramoyl-(N-acetylglucosamine)-L-alanyl-D-glutamyl-L-lysyl-D-alanyl-D-alanine  (cytosol)
   Genes: OG563_CHCC3053_01074

144. Peptidoglycan glycosyltransferase
   Undecaprenyl-diphospho-N-acetylmuramoyl-(N-acetylglucosamine)-L-alanyl-D-glutamyl-L-lysyl-D-alanyl-D-alanine -> Peptidoglycan + Undecaprenyl diphosphate  (cytosol)
   Genes: (OG401_CHCC11553_01379 and OG408_CHCC4433_01113 and OG398_CHCC7249_01093) or (OG401_CHCC11553_01379 and OG408_CHCC4433_01113 and OG1054_CHCC4421_04361)

145. Maltose O-acetyltransferase, EC 2.3.1.79
   Acetyl-CoA + Maltose -> Acetyl-maltose + CoA  (cytosol)
   Genes: OG4309_llmg_1709 or OG7306_CHCC11806_01879

146. Spermidine acetyltransferase (N8), EC 2.3.1.57, 2.6.1.29
   Acetyl-CoA + Spermidine -> N8-Acetylspermidine + H+ + CoA  (cytosol)
   Genes: OG1719_llmg_0879

147. N hydroxyarylamine O acetyltransferase
   Acetyl-CoA + N Hydroxyarylamine -> CoA + N Acetoxyarylamine  (cytosol)
   Genes: OG1780_CHCC11562_00845

148. Acetaldehyde dehydrogenase (acetylating), EC 1.2.1.10
   Acetaldehyde + NAD+ + CoA <-> Acetyl-CoA + H+ + NADH  (cytosol)
   Genes: OG387_CHCC12076_02346

149. 2-aceto-2-hydroxybutanoate synthase, EC 2.2.1.6
   Pyruvate + H+ + 2-Oxobutanoate -> CO2 + (S)-2-Aceto-2-hydroxybutanoate  (cytosol)
   Genes: OG1060_CHCC3053_04216

150. Ketol-acid reductoisomerase (2-Acetolactate), EC 1.1.1.86
   (S)-2-Aceto-2-hydroxybutanoate + H+ + NADPH <-> (R)-2,3-Dihydroxy-3-methylpentanoate + NADP+  (cytosol)
   Genes: OG1406_CHCC7249_02031

151. Dihydroxy-acid dehydratase (2,3-dihydroxy-3-methylpentanoate), EC 4.2.1.9
   (R)-2,3-Dihydroxy-3-methylpentanoate -> H2O + (S)-3-Methyl-2-oxopentanoate  (cytosol)
   Genes: OG1453_CHCC11547_00350

152. Aromatic amino acid aminotransferase tryptophan
   L-Tryptophan + (S)-3-Methyl-2-oxopentanoate <-> Indolepyruvate + L-Isoleucine  (cytosol)
   Genes: OG531_CHCC12076_01973

153. Isoleucyl tRNA synthetase
   L-Isoleucine + ATP + TRNA(Ile) -> Diphosphate + L-Isoleucyl-tRNA(Ile) + H+ + AMP  (cytosol)
   Genes: OG118_CHCC3053_05522

154. L isoleucine reversible transport via proton symport
   L-Isoleucine [extracellular space] + H+ [extracellular space] <-> L-Isoleucine [cytosol] + H+ [cytosol]
   Genes: OG1682_CHCC4421_00875

155. Aromatic amino acid aminotransferase tyrosine
   L-Tyrosine + (S)-3-Methyl-2-oxopentanoate <-> L-Isoleucine + 3-(4-Hydroxyphenyl)pyruvate  (cytosol)
   Genes: OG531_CHCC12076_01973

156. Aromatic amino acid aminotransferase tyrosine
   Indolepyruvate + L-Tyrosine <-> 3-(4-Hydroxyphenyl)pyruvate + L-Tryptophan  (cytosol)
   Genes: OG531_CHCC12076_01973

157. Aromatic amino acid aminotransferase tyrosine
   L-Tyrosine + Phenylpyruvate <-> 3-(4-Hydroxyphenyl)pyruvate + L-Phenylalanine  (cytosol)
   Genes: OG531_CHCC12076_01973

158. Aromatic amino acid aminotransferase tyrosine
   4-Methyl-2-oxopentanoate + L-Tyrosine <-> L-Leucine + 3-(4-Hydroxyphenyl)pyruvate  (cytosol)
   Genes: OG531_CHCC12076_01973

159. Aromatic amino acid aminotransferase tryptophan
   4-Methyl-2-oxopentanoate + L-Tryptophan <-> Indolepyruvate + L-Leucine  (cytosol)
   Genes: OG531_CHCC12076_01973

160. Aromatic amino acid aminotransferase phenylalanine
   Indolepyruvate + L-Phenylalanine <-> L-Tryptophan + Phenylpyruvate  (cytosol)
   Genes: OG531_CHCC12076_01973

161. Aromatic amino acid aminotransferase phenylalanine
   4-Methyl-2-oxopentanoate + L-Phenylalanine <-> L-Leucine + Phenylpyruvate  (cytosol)
   Genes: OG531_CHCC12076_01973